AGORA2 Rikenellaceae nov ERR2221101: Pyrimidine synthesis
Organism: Rikenellaceae nov ERR2221101
11 reactions and 14 genes.

1. aspartate carbamoyltransferase (ASPCT), EC 2.1.3.2
   L-aspartate + Carbamoyl phosphate => N-Carbamoyl-L-aspartate + proton + hydrogenphosphate  (cytosol)
   Genes: ERR2221101.contigs.RAST.CDS.865

2. Dihydroorotase (DHORTS), EC 3.5.2.3
   (S)-dihydroorotate + Water <=> N-Carbamoyl-L-aspartate + proton  (cytosol)
   Genes: ERR2221101.contigs.RAST.CDS.870

3. CTP Synthase (Glutamine) (CTPS2), EC 6.3.4.2
   ATP + L-glutamine + Water + UTP => ADP + CTP + L-glutamate + 2 proton + hydrogenphosphate  (cytosol)
   Genes: ERR2221101.contigs.RAST.CDS.836

4. dihydoorotic acid dehydrogenase (quinone8) (DHORD2), EC 1.3.5.2
   (S)-dihydroorotate + Ubiquinone-8 => Orotate + Ubiquinol-8  (cytosol)
   Genes: ERR2221101.contigs.RAST.CDS.869 and ERR2221101.contigs.RAST.CDS.868

5. Orotidine-5-phosphate pyrophosphate phosphoribosyltransferase (OROTPT), EC 2.4.2.10
   Orotate + 5-Phospho-alpha-D-ribose 1-diphosphate => Orotidine 5-phosphate + Diphosphate  (cytosol)
   Genes: ERR2221101.contigs.RAST.CDS.866

6. Orotidine-5-Phosphate Decarboxylase (OMPDC), EC 4.1.1.23
   proton + Orotidine 5-phosphate => Carbon dioxide + UMP  (cytosol)
   Genes: ERR2221101.contigs.RAST.CDS.867

7. dihydroorotic acid (menaquinone-8) (DHORD5), EC 1.3.5.2
   (S)-dihydroorotate + Menaquinone 8 => Menaquinol 8 + Orotate  (cytosol)
   Genes: ERR2221101.contigs.RAST.CDS.868 and ERR2221101.contigs.RAST.CDS.869

8. Uridine Kinase (ATP:Uridine) (URIK1), EC 2.7.1.213, 2.7.1.48
   ATP + Uridine => ADP + proton + UMP  (cytosol)
   Genes: ERR2221101.contigs.RAST.CDS.155 or ERR2221101.contigs.RAST.CDS.384

9. uridine kinase (GTP:Uridine) (URIK2), EC 2.7.1.48
   GTP + Uridine => GDP + proton + UMP  (cytosol)
   Genes: ERR2221101.contigs.RAST.CDS.155 or ERR2221101.contigs.RAST.CDS.384

10. uridine kinase (ITP:Uridine) (URIK3), EC 2.7.1.48
   ITP(3-) + Uridine => proton + IDP(3-) + UMP  (cytosol)
   Genes: ERR2221101.contigs.RAST.CDS.384 or ERR2221101.contigs.RAST.CDS.155

11. yUMP synthetase (YUMPS), EC 4.2.1.70
   alpha-D-Ribose 5-phosphate + uracil <=> Water + Pseudouridine 5-phosphate  (cytosol)
   Genes: (ERR2221101.contigs.RAST.CDS.1401 and ERR2221101.contigs.RAST.CDS.1865) or unknown genes and ERR2221101.contigs.RAST.CDS.1613 and (ERR2221101.contigs.RAST.CDS.2518 or ERR2221101.contigs.RAST.CDS.2181) and unknown gene)